Fatty acid transfer reactions in Homo sapiens
Subsystem of model_modified (SysBioChalmers/EnzymeConstrained_humanModels), a genome-scale metabolic model of Homo sapiens. It holds 9 reactions and 11 genes.

- H2O + palmitoyl-CoA => CoA + palmitate in the peroxisome. HMR_0709 (EC 3.1.2.2, 3.1.2.22), encoded by ACOT7 or ACOT2 or PPT1 or BAAT or ACOT4 or ACOT1 or ACOT6 or PPT2.
- dodecanoyl-[ACP] + H2O => [ACP] + lauric acid in the cytosol. HMR_2172 (EC 3.1.2.14, 3.1.2.21), encoded by OLAH or FASN.
- [ACP] + acetyl-CoA => acetyl-[ACP] + CoA in the cytosol. HMR_2150 (EC 2.3.1.85), encoded by FASN.
- [ACP] + malonyl-CoA => CoA + malonyl-[ACP] in the cytosol. HMR_2151 (EC 2.3.1.85, 2.3.1.39), encoded by MCAT or FASN.
- H2O + tetradecanoyl-[ACP] => [ACP] + myristic acid in the cytosol. HMR_2177 (EC 3.1.2.14, 2.3.1.85), encoded by OLAH or FASN.
- H2O + hexadecanoyl-[ACP] => [ACP] + palmitate in the cytosol. HMR_2182 (EC 3.1.2.14, 2.3.1.85), encoded by OLAH or FASN.
- H2O + tridecanoyl-[ACP] => [ACP] + tridecylic acid in the cytosol. HMR_2248 (EC 3.1.2.14, 2.3.1.85), encoded by OLAH or FASN.
- H2O + pentadecanoyl-[ACP] => [ACP] + pentadecylic acid in the cytosol. HMR_2253 (EC 3.1.2.14, 2.3.1.85), encoded by OLAH or FASN.
- H2O + heptadecanoyl-[ACP] => [ACP] + margaric acid in the cytosol. HMR_2258 (EC 3.1.2.14, 2.3.1.85), encoded by OLAH or FASN.